Cell Envelope Biosynthesis in an organism or community that the file does not name
Subsystem of bg11-EX_photon_e:478.046-treatment_10h_45Context_Model (extrevaro/e-merlin), a genome-scale metabolic model of an organism or community that the file does not name. It holds 66 reactions and 26 genes.
The model file names no subsystems; reactions are grouped by the subsystem or pathway that their identifiers have in BiGG, VMH, KEGG or MetaCyc, so a group may be only a fragment of its pathway.

1. 3-oxoacyl-[acyl-carrier-protein] reductase (n-C4:0) (3OAR40), EC 1.1.1.100
   H+ + NADPH + Acetoacetyl-ACP <-> (3R)-3-Hydroxyacyl-[acyl-carrier protein] + NADP+  (cytosol)
   Genes: SGL_RS00360 or SGL_RS07245 or SGL_RS12965

2. 3-hydroxyacyl-[acyl-carrier-protein] dehydratase (n-C4:0) (3HAD40), EC 4.2.1.58
   (3R)-3-Hydroxyacyl-[acyl-carrier protein] -> H2O + But-2-enoyl-[acyl-carrier protein]  (cytosol)
   Genes: SGL_RS08755

3. Enoyl-[acyl-carrier-protein] reductase (NADPH) (n-C4:0) (EAR40y), EC 2.3.1.86
   But-2-enoyl-[acyl-carrier protein] + H+ + NADPH -> NADP+ + Butyryl-ACP (n-C4:0ACP)  (cytosol)
   Genes: SGL_RS04250

4. 3-oxoacyl-[acyl-carrier-protein] synthase (n-C6:0) (3OAS60), EC 2.3.1.86
   H+ + Malonyl-[acyl-carrier protein] + Butyryl-ACP (n-C4:0ACP) -> 3-Oxohexanoyl-[acyl-carrier protein] + Acyl carrier protein + CO2  (cytosol)
   Genes: SGL_RS05665 or SGL_RS09720

5. 3-oxoacyl-[acyl-carrier-protein] reductase (n-C6:0) (3OAR60), EC 1.1.1.100, 2.3.1.-, 2.3.1.85
   H+ + NADPH + 3-Oxohexanoyl-[acyl-carrier protein] <-> (R)-3-Hydroxyhexanoyl-[acyl-carrier protein] + NADP+  (cytosol)
   Genes: SGL_RS00360 or SGL_RS07245 or SGL_RS12965

6. 3-hydroxyacyl-[acyl-carrier-protein] dehydratase (n-C6:0) (3HAD60), EC 2.3.1.-, 2.3.1.85, 2.3.1.86
   (R)-3-Hydroxyhexanoyl-[acyl-carrier protein] -> H2O + Trans-Hex-2-enoyl-[acyl-carrier protein]  (cytosol)
   Genes: SGL_RS08755

7. Enoyl-[acyl-carrier-protein] reductase (NADPH) (n-C6:0) (EAR60y), EC 2.3.1.86
   Trans-Hex-2-enoyl-[acyl-carrier protein] + H+ + NADPH -> NADP+ + Hexanoyl-ACP (n-C6:0ACP)  (cytosol)
   Genes: SGL_RS04250

8. 3-oxoacyl-[acyl-carrier-protein] synthase (n-C8:0) (3OAS80), EC 2.3.1.86
   H+ + Malonyl-[acyl-carrier protein] + Hexanoyl-ACP (n-C6:0ACP) -> 3-Oxooctanoyl-[acyl-carrier protein] + Acyl carrier protein + CO2  (cytosol)
   Genes: SGL_RS05665 or SGL_RS09720

9. 3-oxoacyl-[acyl-carrier-protein] reductase (n-C8:0) (3OAR80), EC 1.1.1.100, 2.3.1.-, 2.3.1.85
   H+ + NADPH + 3-Oxooctanoyl-[acyl-carrier protein] <-> (R)-3-Hydroxyoctanoyl-[acyl-carrier protein] + NADP+  (cytosol)
   Genes: SGL_RS00360 or SGL_RS07245 or SGL_RS12965

10. 3-hydroxyacyl-[acyl-carrier-protein] dehydratase (n-C8:0) (3HAD80), EC 2.3.1.-, 2.3.1.85, 2.3.1.86
   (R)-3-Hydroxyoctanoyl-[acyl-carrier protein] -> H2O + Trans-Oct-2-enoyl-[acyl-carrier protein]  (cytosol)
   Genes: SGL_RS08755

11. Enoyl-[acyl-carrier-protein] reductase (NADPH) (n-C8:0) (EAR80y), EC 2.3.1.86
   Trans-Oct-2-enoyl-[acyl-carrier protein] + H+ + NADPH -> NADP+ + Octanoyl-ACP (n-C8:0ACP)  (cytosol)
   Genes: SGL_RS04250

12. 3-oxoacyl-[acyl-carrier-protein] synthase (n-C10:0) (3OAS100), EC 2.3.1.86
   H+ + Malonyl-[acyl-carrier protein] + Octanoyl-ACP (n-C8:0ACP) -> 3-Oxodecanoyl-[acyl-carrier protein] + Acyl carrier protein + CO2  (cytosol)
   Genes: SGL_RS05665 or SGL_RS09720

13. 3-oxoacyl-[acyl-carrier-protein] reductase (n-C10:0) (3OAR100), EC 1.1.1.100, 2.3.1.-, 2.3.1.85
   3-Oxodecanoyl-[acyl-carrier protein] + H+ + NADPH <-> (R)-3-Hydroxydecanoyl-[acyl-carrier protein] + NADP+  (cytosol)
   Genes: SGL_RS00360 or SGL_RS07245 or SGL_RS12965

14. 3-hydroxyacyl-[acyl-carrier-protein] dehydratase (n-C10:0) (3HAD100), EC 2.3.1.-, 2.3.1.85, 2.3.1.86
   (R)-3-Hydroxydecanoyl-[acyl-carrier protein] -> H2O + Trans-Dec-2-enoyl-[acyl-carrier protein]  (cytosol)
   Genes: SGL_RS08755

15. Enoyl-[acyl-carrier-protein] reductase (NADPH) (n-C10:0) (EAR100y), EC 2.3.1.86
   Trans-Dec-2-enoyl-[acyl-carrier protein] + H+ + NADPH -> NADP+ + Decanoyl-ACP (n-C10:0ACP)  (cytosol)
   Genes: SGL_RS04250

16. 3-oxoacyl-[acyl-carrier-protein] synthase (n-C12:0) (3OAS120), EC 2.3.1.86
   H+ + Malonyl-[acyl-carrier protein] + Decanoyl-ACP (n-C10:0ACP) -> 3-Oxododecanoyl-[acyl-carrier protein] + Acyl carrier protein + CO2  (cytosol)
   Genes: SGL_RS05665 or SGL_RS09720

17. 3-oxoacyl-[acyl-carrier-protein] reductase (n-C12:0) (3OAR120), EC 1.1.1.100, 2.3.1.-, 2.3.1.85
   H+ + NADPH + 3-Oxododecanoyl-[acyl-carrier protein] <-> (R)-3-Hydroxydodecanoyl-[acyl-carrier protein] + NADP+  (cytosol)
   Genes: SGL_RS00360 or SGL_RS07245 or SGL_RS12965

18. 3-hydroxyacyl-[acyl-carrier-protein] dehydratase (n-C12:0) (3HAD120), EC 2.3.1.-, 2.3.1.85, 2.3.1.86
   (R)-3-Hydroxydodecanoyl-[acyl-carrier protein] -> H2O + Trans-Dodec-2-enoyl-[acyl-carrier protein]  (cytosol)
   Genes: SGL_RS08755

19. Enoyl-[acyl-carrier-protein] reductase (NADPH) (n-C12:0) (EAR120y), EC 2.3.1.86
   Trans-Dodec-2-enoyl-[acyl-carrier protein] + H+ + NADPH -> NADP+ + Dodecanoyl-ACP (n-C12:0ACP)  (cytosol)
   Genes: SGL_RS04250

20. 3-oxoacyl-[acyl-carrier-protein] synthase (n-C14:0) (3OAS140), EC 2.3.1.86
   H+ + Malonyl-[acyl-carrier protein] + Dodecanoyl-ACP (n-C12:0ACP) -> 3-Oxotetradecanoyl-[acyl-carrier protein] + Acyl carrier protein + CO2  (cytosol)
   Genes: SGL_RS05665 or SGL_RS09720

21. 3-oxoacyl-[acyl-carrier-protein] reductase (n-C14:0) (3OAR140), EC 1.1.1.100, 2.3.1.-, 2.3.1.85
   H+ + NADPH + 3-Oxotetradecanoyl-[acyl-carrier protein] -> (R)-3-Hydroxytetradecanoyl-[acyl-carrier protein] + NADP+  (cytosol)
   Genes: SGL_RS00360 or SGL_RS07245 or SGL_RS12965

22. 3-hydroxyacyl-[acyl-carrier-protein] dehydratase (n-C14:0) (3HAD140), EC 2.3.1.-, 2.3.1.85, 2.3.1.86
   (R)-3-Hydroxytetradecanoyl-[acyl-carrier protein] -> H2O + Trans-Tetradec-2-enoyl-[acyl-carrier protein]  (cytosol)
   Genes: SGL_RS08755

23. Enoyl-[acyl-carrier-protein] reductase (NADPH) (n-C14:0) (EAR140y), EC 2.3.1.86
   Trans-Tetradec-2-enoyl-[acyl-carrier protein] + H+ + NADPH -> NADP+ + Myristoyl-ACP (n-C14:0ACP)  (cytosol)
   Genes: SGL_RS04250

24. 3-oxoacyl-[acyl-carrier-protein] synthase (n-C16:0) (3OAS160), EC 2.3.1.86
   H+ + Malonyl-[acyl-carrier protein] + Myristoyl-ACP (n-C14:0ACP) -> 3-Oxohexadecanoyl-[acyl-carrier protein] + Acyl carrier protein + CO2  (cytosol)
   Genes: SGL_RS05665 or SGL_RS09720

25. 3-oxoacyl-[acyl-carrier-protein] reductase (n-C16:0) (3OAR160), EC 1.1.1.100, 2.3.1.-, 2.3.1.85
   H+ + NADPH + 3-Oxohexadecanoyl-[acyl-carrier protein] <-> R-3-hydroxypalmitoyl-[acyl-carrier protein] + NADP+  (cytosol)
   Genes: SGL_RS00360 or SGL_RS07245 or SGL_RS12965

26. 3-hydroxyacyl-[acyl-carrier-protein] dehydratase (n-C16:0) (3HAD160), EC 2.3.1.-, 2.3.1.85, 2.3.1.86
   R-3-hydroxypalmitoyl-[acyl-carrier protein] -> H2O + Trans-Hexadec-2-enoyl-[acyl-carrier protein]  (cytosol)
   Genes: SGL_RS08755

27. Enoyl-[acyl-carrier-protein] reductase (NADPH) (n-C16:0) (EAR160y), EC 1.3.1.10
   Trans-Hexadec-2-enoyl-[acyl-carrier protein] + H+ + NADPH -> NADP+ + Palmitoyl-ACP (n-C16:0ACP)  (cytosol)
   Genes: SGL_RS04250

28. 3-oxoacyl-[acyl-carrier-protein] synthase (n-C18:0) (3OAS180), EC 2.3.1.41
   H+ + Malonyl-[acyl-carrier protein] + Palmitoyl-ACP (n-C16:0ACP) -> 3-Oxooctadecanoyl-[acyl-carrier protein] + Acyl carrier protein + CO2  (cytosol)
   Genes: SGL_RS05665 or SGL_RS09720

29. 3-oxoacyl-[acyl-carrier-protein] reductase (n-C18:0) (3OAR180), EC 1.1.1.100
   H+ + NADPH + 3-Oxooctadecanoyl-[acyl-carrier protein] -> (R)-3-Hydroxyoctadecanoyl-[acyl-carrier protein] + NADP+  (cytosol)
   Genes: SGL_RS00360 or SGL_RS07245 or SGL_RS12965

30. 3-hydroxyacyl-[acyl-carrier-protein] dehydratase (n-C18:0) (3HAD180), EC 2.3.1.-, 4.2.1.-, 4.2.1.61
   (R)-3-Hydroxyoctadecanoyl-[acyl-carrier protein] -> H2O + Trans-octadec-2-enoyl-[acyl-carrier protein]  (cytosol)
   Genes: SGL_RS08755

31. Enoyl-[acyl-carrier-protein] reductase (NADPH) (n-C18:0) (EAR180y), EC 1.3.1.10
   Trans-octadec-2-enoyl-[acyl-carrier protein] + H+ + NADPH -> NADP+ + Octadecanoyl-ACP (n-C18:0ACP)  (cytosol)
   Genes: SGL_RS04250

32. Trans-2-decenoyl-ACP isomerase (T2DECAI)
   Trans-Dec-2-enoyl-[acyl-carrier protein] <-> Cis-dec-3-enoyl-[acyl-carrier protein] (n-C10:1)  (cytosol)

33. 3-oxoacyl-[acyl-carrier-protein] synthase (n-C12:1) (3OAS121), EC 2.3.1.41
   H+ + Malonyl-[acyl-carrier protein] + Cis-dec-3-enoyl-[acyl-carrier protein] (n-C10:1) -> 3-oxo-cis-dodec-5-enoyl-[acyl-carrier protein] + Acyl carrier protein + CO2  (cytosol)
   Genes: SGL_RS05665 or SGL_RS09720

34. 3-oxoacyl-[acyl-carrier-protein] reductase (n-C12:1) (3OAR121), EC 1.1.1.100
   H+ + NADPH + 3-oxo-cis-dodec-5-enoyl-[acyl-carrier protein] -> (R)-3-hydroxy-cis-dodec-5-enoyl-[acyl-carrier protein] + NADP+  (cytosol)
   Genes: SGL_RS07245

35. 3-hydroxyacyl-[acyl-carrier-protein] dehydratase (n-C12:1) (3HAD121), EC 4.2.1.61
   (R)-3-hydroxy-cis-dodec-5-enoyl-[acyl-carrier protein] -> H2O + Trans-3-cis-5-dodecenoyl-[acyl-carrier protein]  (cytosol)
   Genes: SGL_RS08755

36. Enoyl-[acyl-carrier-protein] reductase (NADPH) (n-C12:1) (EAR121y), EC 1.3.1.10
   Trans-3-cis-5-dodecenoyl-[acyl-carrier protein] + H+ + NADPH -> NADP+ + Cis-dodec-5-enoyl-[acyl-carrier protein] (n-C12:1)  (cytosol)
   Genes: SGL_RS04250

37. 3-oxoacyl-[acyl-carrier-protein] synthase (n-C14:1) (3OAS141), EC 2.3.1.41
   H+ + Malonyl-[acyl-carrier protein] + Cis-dodec-5-enoyl-[acyl-carrier protein] (n-C12:1) -> 3-oxo-cis-myristol-7-eoyl-[acyl-carrier protein] + Acyl carrier protein + CO2  (cytosol)
   Genes: SGL_RS05665 or SGL_RS09720

38. 3-oxoacyl-[acyl-carrier-protein] reductase (n-C14:1) (3OAR141), EC 1.1.1.100
   H+ + NADPH + 3-oxo-cis-myristol-7-eoyl-[acyl-carrier protein] -> (R)-3-hydroxy-cis-myristol-7-eoyl-[acyl-carrier protein] + NADP+  (cytosol)
   Genes: SGL_RS07245

39. 3-hydroxyacyl-[acyl-carrier-protein] dehydratase (n-C14:1) (3HAD141), EC 4.2.1.61
   (R)-3-hydroxy-cis-myristol-7-eoyl-[acyl-carrier protein] -> H2O + Trans-3-cis-7-myristoleoyl-[acyl-carrier protein]  (cytosol)
   Genes: SGL_RS08755

40. Enoyl-[acyl-carrier-protein] reductase (NADPH) (n-C14:1) (EAR141y), EC 1.3.1.10
   Trans-3-cis-7-myristoleoyl-[acyl-carrier protein] + H+ + NADPH -> NADP+ + Cis-tetradec-7-enoyl-[acyl-carrier protein] (n-C14:1)  (cytosol)
   Genes: SGL_RS04250

41. 3-oxoacyl-[acyl-carrier-protein] synthase (n-C16:1) (3OAS161), EC 2.3.1.41
   H+ + Malonyl-[acyl-carrier protein] + Cis-tetradec-7-enoyl-[acyl-carrier protein] (n-C14:1) -> 3-oxo-cis-palm-9-eoyl-[acyl-carrier protein] + Acyl carrier protein + CO2  (cytosol)
   Genes: SGL_RS05665 or SGL_RS09720

42. 3-oxoacyl-[acyl-carrier-protein] reductase (n-C16:1) (3OAR161), EC 1.1.1.100
   H+ + NADPH + 3-oxo-cis-palm-9-eoyl-[acyl-carrier protein] -> (R)-3-hydroxy-cis-palm-9-eoyl-[acyl-carrier protein] + NADP+  (cytosol)
   Genes: SGL_RS07245

43. 3-hydroxyacyl-[acyl-carrier-protein] dehydratase (n-C16:1) (3HAD161), EC 4.2.1.61
   (R)-3-hydroxy-cis-palm-9-eoyl-[acyl-carrier protein] -> H2O + Trans-3-cis-9-palmitoleoyl-[acyl-carrier protein]  (cytosol)
   Genes: SGL_RS08755

44. Enoyl-[acyl-carrier-protein] reductase (NADPH) (n-C16:1) (EAR161y), EC 1.3.1.10
   Trans-3-cis-9-palmitoleoyl-[acyl-carrier protein] + H+ + NADPH -> NADP+ + Cis-hexadec-9-enoyl-[acyl-carrier protein] (n-C16:1)  (cytosol)
   Genes: SGL_RS04250

45. 3-oxoacyl-[acyl-carrier-protein] synthase (n-C18:1) (3OAS181), EC 2.3.1.179
   H+ + Malonyl-[acyl-carrier protein] + Cis-hexadec-9-enoyl-[acyl-carrier protein] (n-C16:1) -> 3-oxo-cis-vacc-11-enoyl-[acyl-carrier protein] + Acyl carrier protein + CO2  (cytosol)
   Genes: SGL_RS05665 or SGL_RS09720

46. 3-oxoacyl-[acyl-carrier-protein] reductase (n-C18:1) (3OAR181), EC 1.1.1.100
   H+ + NADPH + 3-oxo-cis-vacc-11-enoyl-[acyl-carrier protein] -> (R)-3-hydroxy-cis-vacc-11-enoyl-[acyl-carrier protein] + NADP+  (cytosol)
   Genes: SGL_RS07245

47. 3-hydroxyacyl-[acyl-carrier-protein] dehydratase (n-C18:1) (3HAD181), EC 4.2.1.61
   (R)-3-hydroxy-cis-vacc-11-enoyl-[acyl-carrier protein] -> H2O + Trans-3-cis-11-vacceoyl-[acyl-carrier protein]  (cytosol)
   Genes: SGL_RS08755

48. Enoyl-[acyl-carrier-protein] reductase (NADPH) (n-C18:1) (EAR181y), EC 1.3.1.10
   Trans-3-cis-11-vacceoyl-[acyl-carrier protein] + H+ + NADPH -> NADP+ + Cis-octadec-11-enoyl-[acyl-carrier protein] (n-C18:1)  (cytosol)
   Genes: SGL_RS04250

49. D-alanine-D-alanine ligase (reversible) (ALAALAr), EC 6.3.2.4
   ATP C10H12N5O13P3 + 2 D-Alanine <-> ADP C10H12N5O10P2 + H+ + Phosphate + D-Alanyl-D-alanine  (cytosol)
   Genes: SGL_RS07575

50. UDP-N-acetylmuramoyl-L-alanyl-D-glutamyl-meso-2,6-diaminopimeloyl-D-alanyl-D-alanine synthetase (UGMDDS), EC 6.3.2.10
   ATP C10H12N5O13P3 + D-Alanyl-D-alanine + UDP-N-acetylmuramoyl-L-alanyl-D-gamma-glutamyl-meso-2,6-diaminopimelate -> ADP C10H12N5O10P2 + H+ + Phosphate + UDP-N-acetylmuramoyl-L-alanyl-D-glutamyl-meso-2,6-diaminopimeloyl-D-alanyl-D-alanine  (cytosol)
   Genes: SGL_RS10140

51. Phospho-N-acetylmuramoyl-pentapeptide-transferase (meso-2,6-diaminopimelate) (PAPPT3), EC 2.7.8.13
   Undecaprenyl phosphate + UDP-N-acetylmuramoyl-L-alanyl-D-glutamyl-meso-2,6-diaminopimeloyl-D-alanyl-D-alanine -> UMP C9H11N2O9P + Undecaprenyl-diphospho-N-acetylmuramoyl-L-alanyl-D-glutamyl-meso-2,6-diaminopimeloyl-D-alanyl-D-alanine  (cytosol)
   Genes: SGL_RS16390

52. UDP-N-acetylglucosamine-N-acetylmuramyl-(pentapeptide)pyrophosphoryl-undecaprenol N-acetylglucosamine transferase (UAGPT3), EC 2.4.1.227
   Undecaprenyl-diphospho-N-acetylmuramoyl-L-alanyl-D-glutamyl-meso-2,6-diaminopimeloyl-D-alanyl-D-alanine + UDP-N-acetyl-D-glucosamine -> H+ + UDP C9H11N2O12P2 + Undecaprenyl-diphospho-N-acetylmuramoyl-(N-acetylglucosamine)-L-ala-D-glu-meso-2,6-diaminopimeloyl-D-ala-D-ala  (cytosol)
   Genes: SGL_RS17830

53. UTP-glucose-1-phosphate uridylyltransferase (irreversible) (GALUi), EC 2.7.7.64, 2.7.7.9
   H+ + UTP C9H11N2O15P3 + D-Glucose 1-phosphate <-> Diphosphate + UDPglucose  (cytosol)
   Genes: SGL_RS15915

54. Glutamate racemase (GLUR), EC 5.1.1.3
   D-Glutamate <-> L-Glutamate  (cytosol)
   Genes: SGL_RS08125

55. Glucosamine-1-phosphate N-acetyltransferase (G1PACT), EC 2.3.1.157, 2.3.1.4
   Acetyl-CoA + D-Glucosamine 1-phosphate -> H+ + CoA + N-Acetyl-D-glucosamine 1-phosphate  (cytosol)
   Genes: SGL_RS16850

56. UDP-N-acetylglucosamine diphosphorylase (UAGDP), EC 2.7.7.23
   H+ + UTP C9H11N2O15P3 + N-Acetyl-D-glucosamine 1-phosphate -> Diphosphate + UDP-N-acetyl-D-glucosamine  (cytosol)
   Genes: SGL_RS16850

57. UDP-N-acetylglucosamine 1-carboxyvinyltransferase (UAGCVT), EC 2.5.1.7
   Phosphoenolpyruvate + UDP-N-acetyl-D-glucosamine -> Phosphate + UDP-N-acetyl-3-O-(1-carboxyvinyl)-D-glucosamine  (cytosol)
   Genes: SGL_RS13460

58. UDP-N-acetylenolpyruvoylglucosamine reductase (UAPGR), EC 1.3.1.98
   H+ + NADPH + UDP-N-acetyl-3-O-(1-carboxyvinyl)-D-glucosamine -> NADP+ + UDP-N-acetylmuramate  (cytosol)
   Genes: SGL_RS17055

59. UDP-N-acetylmuramoyl-L-alanine synthetase (UAMAS), EC 6.3.2.8
   ATP C10H12N5O13P3 + L-Alanine + UDP-N-acetylmuramate -> ADP C10H12N5O10P2 + H+ + Phosphate + UDP-N-acetylmuramoyl-L-alanine  (cytosol)
   Genes: SGL_RS17050

60. UDP-N-acetylmuramoyl-L-alanyl-D-glutamate synthetase (UAMAGS), EC 6.3.2.9
   ATP C10H12N5O13P3 + D-Glutamate + UDP-N-acetylmuramoyl-L-alanine -> ADP C10H12N5O10P2 + H+ + Phosphate + UDP-N-acetylmuramoyl-L-alanyl-D-glutamate  (cytosol)
   Genes: SGL_RS07755

61. UDP-N-acetylmuramoyl-L-alanyl-D-glutamyl-meso-2,6-diaminopimelate synthetase (UAAGDS), EC 6.3.2.13
   ATP C10H12N5O13P3 + Meso-2,6-Diaminoheptanedioate + UDP-N-acetylmuramoyl-L-alanyl-D-glutamate -> ADP C10H12N5O10P2 + H+ + Phosphate + UDP-N-acetylmuramoyl-L-alanyl-D-gamma-glutamyl-meso-2,6-diaminopimelate  (cytosol)
   Genes: SGL_RS16625

62. Glucose-1-phosphate thymidylyltransferase (G1PTT), EC 2.7.7.24
   H+ + DTTP C10H13N2O14P3 + D-Glucose 1-phosphate -> Diphosphate + DTDPglucose  (cytosol)
   Genes: SGL_RS13560

63. Glutamine-fructose-6-phosphate transaminase (GF6PTA), EC 2.6.1.16
   L-Glutamine + D-Fructose 6-phosphate -> L-Glutamate + D-Glucosamine 6-phosphate  (cytosol)
   Genes: SGL_RS02630

64. Phosphoglucosamine mutase (PGAMT), EC 5.4.2.10
   D-Glucosamine 1-phosphate <-> D-Glucosamine 6-phosphate  (cytosol)
   Genes: SGL_RS07655

65. Myo-inositol 1-phosphatase (MI1PP), EC 3.1.3.25
   H2O + 1D-myo-Inositol 1-phosphate -> Phosphate + Myo-Inositol  (cytosol)
   Genes: SGL_RS08510 or SGL_RS10525 or SGL_RS17125

66. Undecaprenyl-diphosphatase (UDCPDP)
   H2O + Undecaprenyl diphosphate -> H+ + Phosphate + Undecaprenyl phosphate  (cytosol)
   Genes: SGL_RS13530

Genes: SGL_RS08755, SGL_RS00360, SGL_RS07245, SGL_RS12965, SGL_RS05665, SGL_RS09720, SGL_RS07575, SGL_RS15915, SGL_RS04250, SGL_RS08125, SGL_RS16850, SGL_RS13560, SGL_RS02630, SGL_RS08510, SGL_RS10525, SGL_RS17125, SGL_RS16390, SGL_RS17055, SGL_RS07655, SGL_RS13530, SGL_RS16625, SGL_RS13460, SGL_RS17830, SGL_RS07755, SGL_RS17050, SGL_RS10140